One subsystem of Lactobacillus taiwanensis strain 114f (Tjmoutinho/Lactobacillus), a genome-scale metabolic model of Lactobacillus taiwanensis: 94 reactions and 59 genes.
The model file names no subsystems; reactions are grouped by the subsystem or pathway that their identifiers have in BiGG, VMH, KEGG or MetaCyc, so a group may be only a fragment of its pathway.

- 2 H+ [cytosol] + H2 [cytosol] + Ubiquinone-8 [cytosol] => 2 H+ [extracellular] + Ubiquinol-8 [cytosol]. hydrogenase (ubiquinone-8: 2 protons) (EC 1.18.99.1), encoded by 508451_._12_._peg_._214.
- H2O [cytosol] + ATP [cytosol] + L-methionine R-oxide [extracellular] => ADP [cytosol] + Phosphate [cytosol] + H+ [cytosol] + L-methionine R-oxide [cytosol]. L-methionine R-oxide transport via ABC system, encoded by 508451_._12_._peg_._1348 and 508451_._12_._peg_._1350.
- H2O [cytosol] + ATP [cytosol] + Pb [cytosol] => ADP [cytosol] + Phosphate [cytosol] + H+ [cytosol] + Pb [extracellular]. Lead (Pb+2) ABC transporter, encoded by 508451_._12_._peg_._863.
- Glycine [extracellular] + H+ [extracellular] <=> Glycine [cytosol] + H+ [cytosol]. glycine transport in/out via proton symport (EC 2.A.3.1.-), encoded by 508451_._12_._peg_._718 or 508451_._12_._peg_._79.
- H2O [cytosol] + ATP [cytosol] + L-alanylglycine [extracellular] => ADP [cytosol] + Phosphate [cytosol] + H+ [cytosol] + L-alanylglycine [cytosol]. oligopeptide-transporting ATPase (EC 3.6.3.23, 3.A.1.5.-), encoded by (508451_._12_._peg_._1275 or 508451_._12_._peg_._626) or (508451_._12_._peg_._1277 or 508451_._12_._peg_._628) or (508451_._12_._peg_._1274 or 508451_._12_._peg_._627) or (508451_._12_._peg_._1278 or 508451_._12_._peg_._1279 or 508451_._12_._peg_._197 or 508451_._12_._peg_._392 or 508451_._12_._peg_._552 or 508451_._12_._peg_._630).
- H2O [cytosol] + ATP [cytosol] + ala-L-Thr-L [extracellular] => ADP [cytosol] + Phosphate [cytosol] + H+ [cytosol] + ala-L-Thr-L [cytosol]. Dipeptide transport via ABC system (ala-thr) (EC 3.A.1.5.-), encoded by (508451_._12_._peg_._1275 or 508451_._12_._peg_._626) or (508451_._12_._peg_._1277 or 508451_._12_._peg_._628) or (508451_._12_._peg_._1274 or 508451_._12_._peg_._627) or (508451_._12_._peg_._1278 or 508451_._12_._peg_._1279 or 508451_._12_._peg_._197 or 508451_._12_._peg_._392 or 508451_._12_._peg_._552 or 508451_._12_._peg_._630).
- H2O [cytosol] + ATP [cytosol] + ala-L-glu-L [extracellular] => ADP [cytosol] + Phosphate [cytosol] + H+ [cytosol] + ala-L-glu-L [cytosol]. Dipeptide transport via ABC system (ala-glu) (EC 3.A.1.5.-), encoded by (508451_._12_._peg_._1275 or 508451_._12_._peg_._626) or (508451_._12_._peg_._1277 or 508451_._12_._peg_._628) or (508451_._12_._peg_._1274 or 508451_._12_._peg_._627) or (508451_._12_._peg_._1278 or 508451_._12_._peg_._1279 or 508451_._12_._peg_._197 or 508451_._12_._peg_._392 or 508451_._12_._peg_._552 or 508451_._12_._peg_._630).
- Phosphoenolpyruvate [cytosol] + Salicin [extracellular] <=> Pyruvate [cytosol] + Salicin-6P [cytosol]. salicin transport via PEP:Pyr PTS, encoded by 508451_._12_._peg_._1015.
- Phosphoenolpyruvate [cytosol] + GLUM [extracellular] <=> Pyruvate [cytosol] + D-Glucosamine phosphate [cytosol]. D-glucosamine transport via PEP:Pyr PTS, encoded by 508451_._12_._peg_._1015.
- Phosphoenolpyruvate [cytosol] + D-Fructose [extracellular] <=> Pyruvate [cytosol] + D-fructose-1-phosphate [cytosol]. D-fructose transport via PEP:Pyr PTS, encoded by 508451_._12_._peg_._1015 and 508451_._12_._peg_._1790 and 508451_._12_._peg_._1790 and 508451_._12_._peg_._1790.
- Phosphoenolpyruvate [cytosol] + D-Mannitol [extracellular] <=> Pyruvate [cytosol] + D-mannitol-1-phosphate [cytosol]. mannitol transport via PEP:Pyr PTS, encoded by 508451_._12_._peg_._1015.
- Phosphoenolpyruvate [cytosol] + Maltose [extracellular] <=> Pyruvate [cytosol] + maltose-6-phosphate [cytosol]. maltose transport via PEP:Pyr PTS, encoded by 508451_._12_._peg_._1015.
- Phosphoenolpyruvate [cytosol] + Sucrose [extracellular] <=> Pyruvate [cytosol] + 6-Phosphosucrose [cytosol]. sucrose transport via PEP:Pyr PTS, encoded by 508451_._12_._peg_._1015 and 508451_._12_._peg_._1839 and 508451_._12_._peg_._1839.
- Phosphoenolpyruvate [cytosol] + Dulcose [extracellular] <=> Pyruvate [cytosol] + Galactitol 1-phosphate [cytosol]. Galactitol transport via PEP:Pyr PTS, encoded by 508451_._12_._peg_._1015.
- Phosphoenolpyruvate [cytosol] + N-Acetyl-D-glucosamine [extracellular] <=> Pyruvate [cytosol] + N-Acetyl-D-glucosamine 6-phosphate [cytosol]. N-Acetyl-D-glucosamine transport via PEP:Pyr PTS, encoded by 508451_._12_._peg_._1015.
- Phosphoenolpyruvate [cytosol] + Ursin [extracellular] <=> Pyruvate [cytosol] + Arbutin-6P [cytosol]. arbutin transport via PEP:Pyr PTS, encoded by 508451_._12_._peg_._1015.
- Phosphoenolpyruvate [cytosol] + LACT [extracellular] <=> Pyruvate [cytosol] + Lactose-6-phosphate [cytosol]. Lactose transport via PEP:Pyr PTS, encoded by 508451_._12_._peg_._1934 or 508451_._12_._peg_._1934.
- Phosphoenolpyruvate [cytosol] + Sorbitol [extracellular] <=> Pyruvate [cytosol] + Sorbitol 6-phosphate [cytosol]. D-sorbitol transport via PEP:Pyr PTS, encoded by 508451_._12_._peg_._1015.
- Phosphoenolpyruvate [cytosol] + D-Mannose [extracellular] <=> Pyruvate [cytosol] + D-mannose-6-phosphate [cytosol]. D-mannose transport via PEP:Pyr PTS, encoded by 508451_._12_._peg_._1857 or (508451_._12_._peg_._1015 and 508451_._12_._peg_._1858 and 508451_._12_._peg_._1859 and 508451_._12_._peg_._1859).
- D-Glucose [extracellular] + Phosphoenolpyruvate [cytosol] <=> Pyruvate [cytosol] + D-glucose-6-phosphate [cytosol]. D-glucose transport via PEP:Pyr PTS, encoded by 508451_._12_._peg_._1015.
- Phosphoenolpyruvate [cytosol] + TRHL [extracellular] <=> Pyruvate [cytosol] + Trehalose 6-phosphate [cytosol]. trehalose transport via PEP:Pyr PTS, encoded by 508451_._12_._peg_._1015 and 508451_._12_._peg_._1524 and 508451_._12_._peg_._1524.
- Phosphoenolpyruvate [cytosol] + CELB [extracellular] <=> Pyruvate [cytosol] + cellobiose 6-phoshate [cytosol]. cellobiose transport via PEP:Pyr PTS, encoded by ((508451_._12_._peg_._1582 or 508451_._12_._peg_._609 or 508451_._12_._peg_._617) and 508451_._12_._peg_._612) or 508451_._12_._peg_._610.
- H2O [cytosol] + ATP [cytosol] + Cd2+ [cytosol] => ADP [cytosol] + Phosphate [cytosol] + H+ [cytosol] + Cd2+ [extracellular]. Cadmium-translocating P-type ATPase (EC 3.6.3.3, 3.6.3.46, 3.A.3.-.-), encoded by 508451_._12_._peg_._863.
- H2O [cytosol] + ATP [cytosol] + Glycerol-3-phosphate [extracellular] => ADP [cytosol] + Phosphate [cytosol] + H+ [cytosol] + Glycerol-3-phosphate [cytosol]. ATP phosphohydrolase (glycerol-3-phosphate-importing) (EC 3.6.3.20, 7.6.2.j), encoded by 508451_._12_._peg_._163.
- H2O [cytosol] => H2O [extracellular]. H2Ot5, no gene assigned.
- H2O [cytosol] + ATP [cytosol] + Cys-Gly [extracellular] => ADP [cytosol] + Phosphate [cytosol] + H+ [cytosol] + Cys-Gly [cytosol]. oligopeptide-transporting ATPase (EC 3.6.3.23, 3.A.1.5.-), encoded by (508451_._12_._peg_._1275 or 508451_._12_._peg_._626) or (508451_._12_._peg_._1277 or 508451_._12_._peg_._628) or (508451_._12_._peg_._1274 or 508451_._12_._peg_._627) or (508451_._12_._peg_._1278 or 508451_._12_._peg_._1279 or 508451_._12_._peg_._197 or 508451_._12_._peg_._392 or 508451_._12_._peg_._552 or 508451_._12_._peg_._630).
- L-Arginine [extracellular] + Ornithine [cytosol] <=> L-Arginine [cytosol] + Ornithine [extracellular]. arginine/ornithine antiporter, encoded by 508451_._12_._peg_._1563.
- H2O [cytosol] + ATP [cytosol] + Gly-Met [extracellular] => ADP [cytosol] + Phosphate [cytosol] + H+ [cytosol] + Gly-Met [cytosol]. oligopeptide-transporting ATPase (EC 3.6.3.23, 3.A.1.5.-), encoded by (508451_._12_._peg_._1275 or 508451_._12_._peg_._626) or (508451_._12_._peg_._1277 or 508451_._12_._peg_._628) or (508451_._12_._peg_._1274 or 508451_._12_._peg_._627) or (508451_._12_._peg_._1278 or 508451_._12_._peg_._1279 or 508451_._12_._peg_._197 or 508451_._12_._peg_._392 or 508451_._12_._peg_._552 or 508451_._12_._peg_._630).
- H2O [cytosol] + ATP [cytosol] + Phosphate [extracellular] <=> ADP [cytosol] + 2 Phosphate [cytosol] + H+ [cytosol]. phosphate-transporting ATPase (EC 3.6.3.27, 3.A.1.7.-, 7.3.2.1), encoded by (508451_._12_._peg_._1560 or 508451_._12_._peg_._1561) and 508451_._12_._peg_._1557 and 508451_._12_._peg_._1558 and 508451_._12_._peg_._1559.
- H2O [cytosol] + ATP [cytosol] + L-Methionine [extracellular] => ADP [cytosol] + Phosphate [cytosol] + L-Methionine [cytosol] + H+ [cytosol]. nonpolar-amino-acid-transporting ATPase (EC 3.6.3.22), encoded by 508451_._12_._peg_._1348 and 508451_._12_._peg_._1350.
- 0.5 O2 [cytosol] + 2.5 H+ [cytosol] + Ubiquinol-8 [cytosol] => H2O [cytosol] + 2.5 H+ [extracellular] + Ubiquinone-8 [cytosol]. cytochrome oxidase bo3 (ubiquinol-8: 2.5 protons), encoded by 508451_._12_._peg_._213 and 508451_._12_._peg_._214.
- H2O [cytosol] + ATP [cytosol] + Zn2+ [extracellular] => ADP [cytosol] + Phosphate [cytosol] + Zn2+ [cytosol] + H+ [cytosol]. zinc transport via ABC system (EC 3.A.1.15.-, 7.2.2.s), encoded by 508451_._12_._peg_._1786.
- H2O [cytosol] + ATP [cytosol] + ala-L-asp-L [extracellular] => ADP [cytosol] + Phosphate [cytosol] + H+ [cytosol] + ala-L-asp-L [cytosol]. oligopeptide-transporting ATPase (EC 3.6.3.23, 3.A.1.5.-), encoded by (508451_._12_._peg_._1275 or 508451_._12_._peg_._626) or (508451_._12_._peg_._1277 or 508451_._12_._peg_._628) or (508451_._12_._peg_._1274 or 508451_._12_._peg_._627) or (508451_._12_._peg_._1278 or 508451_._12_._peg_._1279 or 508451_._12_._peg_._197 or 508451_._12_._peg_._392 or 508451_._12_._peg_._552 or 508451_._12_._peg_._630).
- H2O [cytosol] + ATP [cytosol] + Gly-Phe [extracellular] => ADP [cytosol] + Phosphate [cytosol] + H+ [cytosol] + Gly-Phe [cytosol]. Gly-Phe ABC transporters (EC 3.A.1.5.-), encoded by (508451_._12_._peg_._1275 or 508451_._12_._peg_._626) or (508451_._12_._peg_._1277 or 508451_._12_._peg_._628) or (508451_._12_._peg_._1274 or 508451_._12_._peg_._627) or (508451_._12_._peg_._1278 or 508451_._12_._peg_._1279 or 508451_._12_._peg_._197 or 508451_._12_._peg_._392 or 508451_._12_._peg_._552 or 508451_._12_._peg_._630).
- H+ [extracellular] + D-Serine [extracellular] <=> H+ [cytosol] + D-Serine [cytosol]. D-serine transport via proton symport (EC 2.A.3.1.-), encoded by 508451_._12_._peg_._718 or 508451_._12_._peg_._79.
- L-Serine [extracellular] + H+ [extracellular] <=> L-Serine [cytosol] + H+ [cytosol]. SERt2 (EC 2.A.42.-.-), encoded by 508451_._12_._peg_._718 or 508451_._12_._peg_._79.
- H2O [cytosol] + ATP [cytosol] + D-Methionine [extracellular] => ADP [cytosol] + Phosphate [cytosol] + H+ [cytosol] + D-Methionine [cytosol]. D-methionine transport via ABC system (EC 7.4.2.j), encoded by 508451_._12_._peg_._1348 and 508451_._12_._peg_._1350.
- H2O [cytosol] + ATP [cytosol] + Butyro-betaine [extracellular] => ADP [cytosol] + Phosphate [cytosol] + H+ [cytosol] + Butyro-betaine [cytosol]. Butyro-betaine ABC transport, encoded by 508451_._12_._peg_._1590 and 508451_._12_._peg_._1591 and 508451_._12_._peg_._1591.
- H2O [cytosol] + ATP [cytosol] + Gly-Cys [extracellular] => ADP [cytosol] + Phosphate [cytosol] + H+ [cytosol] + Gly-Cys [cytosol]. Gly-Cys ABC transporters (EC 3.A.1.5.-), encoded by (508451_._12_._peg_._1275 or 508451_._12_._peg_._626) or (508451_._12_._peg_._1277 or 508451_._12_._peg_._628) or (508451_._12_._peg_._1274 or 508451_._12_._peg_._627) or (508451_._12_._peg_._1278 or 508451_._12_._peg_._1279 or 508451_._12_._peg_._197 or 508451_._12_._peg_._392 or 508451_._12_._peg_._552 or 508451_._12_._peg_._630).
- H+ [extracellular] + XAN [extracellular] <=> H+ [cytosol] + XAN [cytosol]. Xanthine ion-coupled transport (EC 2.A.40.-.-), encoded by 508451_._12_._peg_._568.
- NADH [cytosol] + 4.5 H+ [cytosol] + Ubiquinone-8 [cytosol] <=> NAD [cytosol] + 3.5 H+ [extracellular] + Ubiquinol-8 [cytosol]. NADH dehydrogenase (ubiquinone-8 & 3.5 protons) (EC 1.6.5.3), encoded by 508451_._12_._peg_._1226 or 508451_._12_._peg_._1443 or 508451_._12_._peg_._1869 or 508451_._12_._peg_._450 or 508451_._12_._peg_._5 or 508451_._12_._peg_._923.
- H2O [cytosol] + ATP [cytosol] + Gly-Gln [extracellular] => ADP [cytosol] + Phosphate [cytosol] + H+ [cytosol] + Gly-Gln [cytosol]. oligopeptide-transporting ATPase (EC 3.6.3.23, 3.A.1.5.-), encoded by (508451_._12_._peg_._1275 or 508451_._12_._peg_._626) or (508451_._12_._peg_._1277 or 508451_._12_._peg_._628) or (508451_._12_._peg_._1274 or 508451_._12_._peg_._627) or (508451_._12_._peg_._1278 or 508451_._12_._peg_._1279 or 508451_._12_._peg_._197 or 508451_._12_._peg_._392 or 508451_._12_._peg_._552 or 508451_._12_._peg_._630).
- H+ [extracellular] + Riboflavin [extracellular] <=> H+ [cytosol] + Riboflavin [cytosol]. riboflavin transport in via proton symport, encoded by 508451_._12_._peg_._1683.
- H+ [extracellular] + D-Alanine [extracellular] <=> H+ [cytosol] + D-Alanine [cytosol]. D-alanine transport via proton symport (EC 2.A.3.1.-), encoded by (508451_._12_._peg_._718 or 508451_._12_._peg_._79) or (508451_._12_._peg_._718 or 508451_._12_._peg_._79).
- H2O [cytosol] + ATP [cytosol] + BET [extracellular] => ADP [cytosol] + Phosphate [cytosol] + H+ [cytosol] + BET [cytosol]. Glycine betaine transport via ABC system (EC 3.A.1.12.-), encoded by (508451_._12_._peg_._1590 and 508451_._12_._peg_._1591 and 508451_._12_._peg_._1591) or 508451_._12_._peg_._1590.
- H2O [cytosol] + ATP [cytosol] + Gly-Tyr [extracellular] => ADP [cytosol] + Phosphate [cytosol] + H+ [cytosol] + Gly-Tyr [cytosol]. Gly-Try ABC transporters (EC 3.A.1.5.-), encoded by (508451_._12_._peg_._1275 or 508451_._12_._peg_._626) or (508451_._12_._peg_._1277 or 508451_._12_._peg_._628) or (508451_._12_._peg_._1274 or 508451_._12_._peg_._627) or (508451_._12_._peg_._1278 or 508451_._12_._peg_._1279 or 508451_._12_._peg_._197 or 508451_._12_._peg_._392 or 508451_._12_._peg_._552 or 508451_._12_._peg_._630).
- H2O [cytosol] + ATP [cytosol] + fe3 [extracellular] => ADP [cytosol] + Phosphate [cytosol] + H+ [cytosol] + fe3 [cytosol]. ATP phosphohydrolase (ferric-ion-transporting) (EC 3.6.3.30, 7.2.2.e), no gene assigned.
- H+ [cytosol] + Na+ [extracellular] <=> H+ [extracellular] + Na+ [cytosol]. Proton sodium antiport, encoded by 508451_._12_._peg_._236 or 508451_._12_._peg_._236.
- Co2+ [cytosol] <=> Co2+ [extracellular]. cobalt transport in/out via permease (no H+), encoded by 508451_._12_._peg_._826.
- H2O [cytosol] + ATP [cytosol] + ARSENOBETAINE [extracellular] => ADP [cytosol] + Phosphate [cytosol] + H+ [cytosol] + ARSENOBETAINE [cytosol]. arsenobetaine transport in via ABC system, encoded by 508451_._12_._peg_._1590 and 508451_._12_._peg_._1591 and 508451_._12_._peg_._1591.
- H2O [cytosol] + ATP [cytosol] + L-Methionine S-oxide [extracellular] => ADP [cytosol] + Phosphate [cytosol] + H+ [cytosol] + L-Methionine S-oxide [cytosol]. L-methionine S-oxide transport via ABC system, encoded by 508451_._12_._peg_._1348 and 508451_._12_._peg_._1350.
- H2O [cytosol] + ATP [cytosol] + Hg2+ [cytosol] => ADP [cytosol] + Phosphate [cytosol] + H+ [cytosol] + Hg2+ [extracellular]. Mercury (Hg+2) ABC transporter, encoded by 508451_._12_._peg_._863.
- H2O [cytosol] + ATP [cytosol] + Ala-Leu [extracellular] => ADP [cytosol] + Phosphate [cytosol] + H+ [cytosol] + Ala-Leu [cytosol]. oligopeptide-transporting ATPase (EC 3.6.3.23, 3.A.1.5.-), encoded by (508451_._12_._peg_._1275 or 508451_._12_._peg_._626) or (508451_._12_._peg_._1277 or 508451_._12_._peg_._628) or (508451_._12_._peg_._1274 or 508451_._12_._peg_._627) or (508451_._12_._peg_._1278 or 508451_._12_._peg_._1279 or 508451_._12_._peg_._197 or 508451_._12_._peg_._392 or 508451_._12_._peg_._552 or 508451_._12_._peg_._630).
- H2O [cytosol] + ATP [cytosol] + gly-asp-L [extracellular] => ADP [cytosol] + Phosphate [cytosol] + H+ [cytosol] + gly-asp-L [cytosol]. oligopeptide-transporting ATPase (EC 3.6.3.23), encoded by (508451_._12_._peg_._1275 or 508451_._12_._peg_._626) or (508451_._12_._peg_._1277 or 508451_._12_._peg_._628) or (508451_._12_._peg_._1274 or 508451_._12_._peg_._627) or (508451_._12_._peg_._1278 or 508451_._12_._peg_._1279 or 508451_._12_._peg_._197 or 508451_._12_._peg_._392 or 508451_._12_._peg_._552 or 508451_._12_._peg_._630).
- 0.5 O2 [cytosol] + 2 H+ [cytosol] + Menaquinol 8 [cytosol] => H2O [cytosol] + 2 H+ [extracellular] + Menaquinone 8 [cytosol]. cytochrome oxidase bd (menaquinol-8: 2 protons), encoded by 508451_._12_._peg_._214 or 508451_._12_._peg_._213.
- H+ [extracellular] + HYXN [extracellular] <=> H+ [cytosol] + HYXN [cytosol]. Hypoxanthine ion-coupled transport, encoded by 508451_._12_._peg_._876 or 508451_._12_._peg_._877 or 508451_._12_._peg_._879.
- H2O [cytosol] + ATP [cytosol] + crotonobetaine [extracellular] => ADP [cytosol] + Phosphate [cytosol] + H+ [cytosol] + crotonobetaine [cytosol]. Crotono-betaine ABC transport, encoded by 508451_._12_._peg_._1590 and 508451_._12_._peg_._1591 and 508451_._12_._peg_._1591.
- H2O [cytosol] + ATP [cytosol] + gly-pro-L [extracellular] => ADP [cytosol] + Phosphate [cytosol] + H+ [cytosol] + gly-pro-L [cytosol]. Dipeptide transport via ABC system (gly-pro-L) (EC 3.A.1.5.-), encoded by (508451_._12_._peg_._1275 or 508451_._12_._peg_._626) or (508451_._12_._peg_._1277 or 508451_._12_._peg_._628) or (508451_._12_._peg_._1274 or 508451_._12_._peg_._627) or (508451_._12_._peg_._1278 or 508451_._12_._peg_._1279 or 508451_._12_._peg_._197 or 508451_._12_._peg_._392 or 508451_._12_._peg_._552 or 508451_._12_._peg_._630).
- H2O [cytosol] + ATP [cytosol] + Gly-Leu [extracellular] => ADP [cytosol] + Phosphate [cytosol] + H+ [cytosol] + Gly-Leu [cytosol]. Gly-Leu ABC transporters (EC 3.A.1.5.-), encoded by (508451_._12_._peg_._1275 or 508451_._12_._peg_._626) or (508451_._12_._peg_._1277 or 508451_._12_._peg_._628) or (508451_._12_._peg_._1274 or 508451_._12_._peg_._627) or (508451_._12_._peg_._1278 or 508451_._12_._peg_._1279 or 508451_._12_._peg_._197 or 508451_._12_._peg_._392 or 508451_._12_._peg_._552 or 508451_._12_._peg_._630).
- O2 [extracellular] <=> O2 [cytosol]. O2 transport via diffusion, no gene assigned.
- H2O [cytosol] + ATP [cytosol] + gly-glu-L [extracellular] => ADP [cytosol] + Phosphate [cytosol] + H+ [cytosol] + gly-glu-L [cytosol]. Dipeptide transport via ABC system (gly-glu), encoded by (508451_._12_._peg_._1275 or 508451_._12_._peg_._626) or (508451_._12_._peg_._1277 or 508451_._12_._peg_._628) or (508451_._12_._peg_._1274 or 508451_._12_._peg_._627) or (508451_._12_._peg_._1278 or 508451_._12_._peg_._1279 or 508451_._12_._peg_._197 or 508451_._12_._peg_._392 or 508451_._12_._peg_._552 or 508451_._12_._peg_._630).
- H2O [cytosol] + ATP [cytosol] + Ala-Gln [extracellular] => ADP [cytosol] + Phosphate [cytosol] + H+ [cytosol] + Ala-Gln [cytosol]. oligopeptide-transporting ATPase (EC 3.6.3.23, 3.A.1.5.-), encoded by (508451_._12_._peg_._1275 or 508451_._12_._peg_._626) or (508451_._12_._peg_._1277 or 508451_._12_._peg_._628) or (508451_._12_._peg_._1274 or 508451_._12_._peg_._627) or (508451_._12_._peg_._1278 or 508451_._12_._peg_._1279 or 508451_._12_._peg_._197 or 508451_._12_._peg_._392 or 508451_._12_._peg_._552 or 508451_._12_._peg_._630).
- H+ [extracellular] + Uracil [extracellular] <=> H+ [cytosol] + Uracil [cytosol]. Uracil permease (EC 2.A.40.-.-), encoded by 508451_._12_._peg_._1470.
- H2O [cytosol] + ATP [cytosol] + met-L-ala-L [extracellular] => ADP [cytosol] + Phosphate [cytosol] + H+ [cytosol] + met-L-ala-L [cytosol]. Dipeptide transport via ABC system (met-ala) (EC 3.A.1.5.-), encoded by (508451_._12_._peg_._1275 or 508451_._12_._peg_._626) or (508451_._12_._peg_._1277 or 508451_._12_._peg_._628) or (508451_._12_._peg_._1274 or 508451_._12_._peg_._627) or (508451_._12_._peg_._1278 or 508451_._12_._peg_._1279 or 508451_._12_._peg_._197 or 508451_._12_._peg_._392 or 508451_._12_._peg_._552 or 508451_._12_._peg_._630).
- H2O [cytosol] + ATP [cytosol] + gly-asn-L [extracellular] => ADP [cytosol] + Phosphate [cytosol] + H+ [cytosol] + gly-asn-L [cytosol]. Dipeptide transport via ABC system (gly-asn) (EC 3.A.1.5.-), encoded by (508451_._12_._peg_._1275 or 508451_._12_._peg_._626) or (508451_._12_._peg_._1277 or 508451_._12_._peg_._628) or (508451_._12_._peg_._1274 or 508451_._12_._peg_._627) or (508451_._12_._peg_._1278 or 508451_._12_._peg_._1279 or 508451_._12_._peg_._197 or 508451_._12_._peg_._392 or 508451_._12_._peg_._552 or 508451_._12_._peg_._630).
- K+ [extracellular] <=> K+ [cytosol]. Potassium uptake (EC 1.A.1.-.-), encoded by 508451_._12_._peg_._341.
- H2O [cytosol] + ATP [cytosol] + Ala-His [extracellular] => ADP [cytosol] + Phosphate [cytosol] + H+ [cytosol] + Ala-His [cytosol]. oligopeptide-transporting ATPase (EC 3.6.3.23, 3.A.1.5.-), encoded by (508451_._12_._peg_._1275 or 508451_._12_._peg_._626) or (508451_._12_._peg_._1277 or 508451_._12_._peg_._628) or (508451_._12_._peg_._1274 or 508451_._12_._peg_._627) or (508451_._12_._peg_._1278 or 508451_._12_._peg_._1279 or 508451_._12_._peg_._197 or 508451_._12_._peg_._392 or 508451_._12_._peg_._552 or 508451_._12_._peg_._630).
- H2O [cytosol] + ATP [cytosol] + Thiamin [extracellular] => ADP [cytosol] + Phosphate [cytosol] + H+ [cytosol] + Thiamin [cytosol]. thiamine transport via ABC system (EC 7.6.2.p), encoded by 508451_._12_._peg_._753 and 508451_._12_._peg_._754.
- CO2 [extracellular] <=> CO2 [cytosol]. CO2 transporter via diffusion, no gene assigned.
- H2O [cytosol] + ATP [cytosol] + L-Valine [extracellular] => ADP [cytosol] + Phosphate [cytosol] + H+ [cytosol] + L-Valine [cytosol]. nonpolar-amino-acid-transporting ATPase (EC 3.6.3.22), no gene assigned.
- H2O [cytosol] + ATP [cytosol] + L-Arginine [extracellular] => ADP [cytosol] + Phosphate [cytosol] + L-Arginine [cytosol] + H+ [cytosol]. ATP phosphohydrolase (polar-amino-acid-importing) (EC 3.6.3.21, 3.A.1.3.-), no gene assigned.
- Mn2+ [extracellular] + H+ [extracellular] => Mn2+ [cytosol] + H+ [cytosol]. manganese transport in via proton symport (EC 2.A.55.-.-), no gene assigned.
- H2O [cytosol] + ATP [cytosol] + Spermidine [extracellular] => ADP [cytosol] + Phosphate [cytosol] + H+ [cytosol] + Spermidine [cytosol]. spermidine transport via ABC system (EC 3.6.3.31), no gene assigned.
- 2 H+ [extracellular] + Dephospho-CoA [extracellular] => 2 H+ [cytosol] + Dephospho-CoA [cytosol]. Dephospho-CoA transporter, no gene assigned.
- H+ [extracellular] + Adenosine [extracellular] => H+ [cytosol] + Adenosine [cytosol]. ADNt2r, no gene assigned.
- H2O [cytosol] + ATP [cytosol] + L-Lysine [extracellular] => ADP [cytosol] + Phosphate [cytosol] + L-Lysine [cytosol] + H+ [cytosol]. ATP phosphohydrolase (polar-amino-acid-importing) (EC 3.6.3.21), no gene assigned.
- NADP [extracellular] => NADP [cytosol]. NADP transporter, no gene assigned.
- Cl- [extracellular] => Cl- [cytosol]. chlorideion transport out via diffusion, no gene assigned.
- H+ [extracellular] + ocdca [extracellular] => H+ [cytosol] + ocdca [cytosol]. Octadecanoate transport via proton symport, no gene assigned.
- H+ [extracellular] + Folate [extracellular] => H+ [cytosol] + Folate [cytosol]. folate transport via proton simport, no gene assigned.
- Menaquinone 7 [extracellular] => Menaquinone 7 [cytosol]. Menaquinone transport, no gene assigned.
- H+ [extracellular] + Guanosine [extracellular] => H+ [cytosol] + Guanosine [cytosol]. Guanosine ion-coupled transport, no gene assigned.
- H2O [cytosol] + ATP [cytosol] + meso-2,6-Diaminopimelate [extracellular] => ADP [cytosol] + Phosphate [cytosol] + H+ [cytosol] + meso-2,6-Diaminopimelate [cytosol]. M-diaminopimelic acid ABC transport (EC 7.4.2.-), no gene assigned.
- H2O [cytosol] + ATP [cytosol] + Heme [extracellular] => ADP [cytosol] + Phosphate [cytosol] + Heme [cytosol] + H+ [cytosol]. Heme transport via ABC system, no gene assigned.
- Ca2+ [extracellular] + H+ [cytosol] => Ca2+ [cytosol] + H+ [extracellular]. calcium transport in/out via proton antiporter (EC 2.A.19.-.-), no gene assigned.
- CoA [extracellular] => CoA [cytosol]. CoA transporter, no gene assigned.
- L-Tryptophan [extracellular] + H+ [extracellular] => L-Tryptophan [cytosol] + H+ [cytosol]. L-tryptophan transport in via proton symport (EC 2.A.3.1.-), no gene assigned.
- H2O [cytosol] + ATP [cytosol] + L-Isoleucine [extracellular] => ADP [cytosol] + Phosphate [cytosol] + H+ [cytosol] + L-Isoleucine [cytosol]. nonpolar-amino-acid-transporting ATPase (EC 3.6.3.22), no gene assigned.
- H2O [cytosol] + ATP [cytosol] + Putrescine [extracellular] => ADP [cytosol] + Phosphate [cytosol] + H+ [cytosol] + Putrescine [cytosol]. putrescine transport via ABC system (EC 3.6.3.31), no gene assigned.
- Sulfate [extracellular] + H+ [extracellular] => Sulfate [cytosol] + H+ [cytosol]. sulfate transport in via proton symport (EC 2.A.53.-.-), no gene assigned.
- H2O [cytosol] + ATP [cytosol] + Cu2+ [extracellular] => ADP [cytosol] + Phosphate [cytosol] + Cu2+ [cytosol] + H+ [cytosol]. Copper transport via ABC system, encoded by 508451_._12_._peg_._863.
- H2O [cytosol] + ATP [cytosol] + Cu2+ [cytosol] => ADP [cytosol] + Phosphate [cytosol] + Cu2+ [extracellular] + H+ [cytosol]. Copper-transporting ATPase (EC 3.6.3.-, 3.6.3.4, 3.A.3.-.-), encoded by 508451_._12_._peg_._863.
- H2O [cytosol] + ATP [cytosol] + Mg [extracellular] => ADP [cytosol] + Phosphate [cytosol] + H+ [cytosol] + Mg [cytosol]. Mg2+-importing ATPase (EC 3.6.3.2, 7.2.2.m), no gene assigned.
- Mg [cytosol] <=> Mg [extracellular]. magnesium transport in/out via permease (no H+) (EC 1.A.35.-.-), encoded by 508451_._12_._peg_._826.

Genes: 508451_._12_._peg_._214, 508451_._12_._peg_._1348, 508451_._12_._peg_._1350, 508451_._12_._peg_._863, 508451_._12_._peg_._718, 508451_._12_._peg_._79, 508451_._12_._peg_._1275, 508451_._12_._peg_._626, 508451_._12_._peg_._1277, 508451_._12_._peg_._628, 508451_._12_._peg_._1274, 508451_._12_._peg_._627, 508451_._12_._peg_._1278, 508451_._12_._peg_._1279, 508451_._12_._peg_._197, 508451_._12_._peg_._392, 508451_._12_._peg_._552, 508451_._12_._peg_._630, 508451_._12_._peg_._1015, 508451_._12_._peg_._1790, 508451_._12_._peg_._163, 508451_._12_._peg_._1563, 508451_._12_._peg_._1560, 508451_._12_._peg_._1561, 508451_._12_._peg_._1557, 508451_._12_._peg_._1558, 508451_._12_._peg_._1559, 508451_._12_._peg_._213, 508451_._12_._peg_._1786, 508451_._12_._peg_._1839, 508451_._12_._peg_._1590, 508451_._12_._peg_._1591, 508451_._12_._peg_._1934, 508451_._12_._peg_._568, 508451_._12_._peg_._1226, 508451_._12_._peg_._1443, 508451_._12_._peg_._1869, 508451_._12_._peg_._450, 508451_._12_._peg_._5, 508451_._12_._peg_._923, 508451_._12_._peg_._1683, 508451_._12_._peg_._1857, 508451_._12_._peg_._1858, 508451_._12_._peg_._1859, 508451_._12_._peg_._236, 508451_._12_._peg_._826, 508451_._12_._peg_._1524, 508451_._12_._peg_._876, 508451_._12_._peg_._877, 508451_._12_._peg_._879, 508451_._12_._peg_._1470, 508451_._12_._peg_._341, 508451_._12_._peg_._753, 508451_._12_._peg_._754, 508451_._12_._peg_._1582, 508451_._12_._peg_._609, 508451_._12_._peg_._617, 508451_._12_._peg_._612, 508451_._12_._peg_._610

Subsystem: Transport